ceramide and sphingolipid recycling and degradation (yeast) in an organism or community that the file does not name
Subsystem of filtered-Reactions.tbl (DriesClose/Validation-PaRMMoSaHN), a genome-scale metabolic model of an organism or community that the file does not name. It holds 24 reactions and 1 gene.

1. 2,5-dioxopentanoate:NADP+ 5-oxidoreductase, EC 1.2.1.3, 1.1.1.70
   H2O + NADP + 2,5-Dioxopentanoate ⇌ 2 H+ + 2-Oxoglutarate + NADPH  (cytosol)
   Genes: KDHFCO_12640
   KEGG R00264; MetaNetX MNXR106443

2. Acetaldehyde:NAD+ oxidoreductase, EC 1.2.1.3, 1.1.1.70
   H2O + NAD + Acetaldehyde → 2 H+ + NADH + Acetate  (cytosol)
   Genes: KDHFCO_12640
   KEGG R00710; MetaNetX MNXR95749

3. 3-aminopropanal:NAD+ oxidoreductase, EC 1.2.1.3, 1.1.1.70
   2 H+ + NADH + beta-Alanine ⇌ H2O + NAD + 3-Aminopropanal  (cytosol)
   Genes: KDHFCO_12640
   KEGG R00904; MetaNetX MNXR95748

4. D-Glyceraldehyde:NAD+ oxidoreductase, EC 1.2.1.3, 1.1.1.70
   H2O + NAD + D-Glyceraldehyde → 2 H+ + NADH + Glycerate  (cytosol)
   Genes: KDHFCO_12640
   KEGG R01752; MetaNetX MNXR100310

5. 4-Aminobutyraldehyde:NAD+ oxidoreductase, EC 1.2.1.3, 1.1.1.70
   H2O + NADP + 4-Aminobutanal → 2 H+ + NADPH + GABA  (cytosol)
   Genes: KDHFCO_12640
   KEGG R01986; MetaNetX MNXR94991

6. 4-aminobutanal:NAD+ 1-oxidoreductase, EC 1.2.1.3, 1.1.1.70
   H2O + NAD + 4-Aminobutanal → 2 H+ + NADH + GABA  (cytosol)
   Genes: KDHFCO_12640
   KEGG R02549; MetaNetX MNXR95191

7. Indole-3-acetaldehyde:NAD+ oxidoreductase, EC 1.2.1.3, 1.1.1.70
   H2O + NAD + Indoleacetaldehyde ⇌ 2 H+ + NADH + Indoleacetate  (cytosol)
   Genes: KDHFCO_12640
   KEGG R02678; MetaNetX MNXR95744

8. 2-Propyn-1-al:NAD+ oxidoreductase, EC 1.2.1.3, 1.1.1.70
   H2O + NAD + 2-Propyn-1-al ⇌ 2 H+ + NADH + Propynoate  (cytosol)
   Genes: KDHFCO_12640
   KEGG R02940; MetaNetX MNXR107839

9. D-Glucuronolactone:NAD+ oxidoreductase, EC 1.2.1.3, 1.1.1.70
   2 H2O + NAD + Glucurone → 3 H+ + NADH + D-Glucarate  (cytosol)
   Genes: KDHFCO_12640
   KEGG R02957; MetaNetX MNXR95753

10. 4-Trimethylammoniobutanal:NAD+ 1-oxidoreductase, EC 1.2.1.3, 1.1.1.70
   H2O + NAD + 4-Trimethylammoniobutanal ⇌ 2 H+ + NADH + gamma-butyrobetaine  (cytosol)
   Genes: KDHFCO_12640
   KEGG R03283; MetaNetX MNXR108074

11. 3,4-Dihydroxyphenylacetaldehyde:NAD+ oxidoreductase, EC 1.2.1.3, 1.1.1.70
   H2O + NAD + Protocatechuatealdehyde ⇌ 2 H+ + NADH + Homoprotocatechuate  (cytosol)
   Genes: KDHFCO_12640
   KEGG R03300; MetaNetX MNXR94831

12. (S)-Methylmalonate semialdehyde:NAD+ oxidoreductase, EC 1.2.1.3, 1.1.1.70
   H2O + NAD + 3-Oxo-2-methylpropanoate ⇌ 2 H+ + NADH + Methylmalonate  (cytosol)
   Genes: KDHFCO_12640

13. Imidazole acetaldehyde:NAD+ oxidoreductase, EC 1.2.1.3, 1.1.1.70
   H2O + NAD + Imidazole acetaldehyde ⇌ 2 H+ + NADH + 4-Imidazoleacetate  (cytosol)
   Genes: KDHFCO_12640
   KEGG R04065; MetaNetX MNXR95745

14. 3alpha,7alpha-Dihydroxy-5beta-cholestan-26-al:NAD+ oxidoreductase, EC 1.2.1.3, 1.1.1.70
   H2O + NAD + 3alpha,7alpha-Dihydroxy-5beta-cholestan-26-al ⇌ 2 H+ + NADH + 3alpha,7alpha-Dihydroxy-5beta-cholestanate  (cytosol)
   Genes: KDHFCO_12640
   KEGG R04506; MetaNetX MNXR108934

15. 3,4-Dihydroxymandelaldehyde:NAD+ oxidoreductase, EC 1.2.1.3, 1.1.1.70
   H2O + NAD + 3,4-Dihydroxymandelaldehyde ⇌ 2 H+ + NADH + Dihydroxymandelic acid  (cytosol)
   Genes: KDHFCO_12640
   KEGG R04882; MetaNetX MNXR109188

16. 3-Methoxy-4-hydroxyphenylglycolaldehyde:NAD+ oxidoreductase, EC 1.2.1.3, 1.1.1.70
   H2O + NAD + 3-Methoxy-4-hydroxyphenylglycolaldehyde ⇌ 2 H+ + NADH + Vanillylmandelic acid  (cytosol)
   Genes: KDHFCO_12640
   KEGG R04891; MetaNetX MNXR109196

17. 5-Hydroxyindoleacetaldehyde:NAD+ oxidoreductase, EC 1.2.1.3, 1.1.1.70
   H2O + NAD + 5-Hydroxyindoleacetaldehyde ⇌ 2 H+ + NADH + 5-Hydroxyindoleacetate  (cytosol)
   Genes: KDHFCO_12640
   KEGG R04903; MetaNetX MNXR109205

18. N4-Acetylaminobutanal:NAD+ oxidoreductase, EC 1.2.1.3, 1.1.1.70
   H2O + NAD + N4-Acetylaminobutanal ⇌ 2 H+ + NADH + 4-Acetamidobutanoate  (cytosol)
   Genes: KDHFCO_12640
   KEGG R05050; MetaNetX MNXR101805

19. Chloroacetaldehyde:NAD+ oxidoreductase, EC 1.2.1.3, 1.1.1.70
   H2O + NAD + 2-Chloroethanal ⇌ 2 H+ + NADH + Chloroacetic acid  (cytosol)
   Genes: KDHFCO_12640
   KEGG R05286; MetaNetX MNXR109457

20. Aldehyde:NAD+ oxidoreductase, EC 1.2.1.3, 1.1.1.70
   H2O + NAD + Perillaldehyde ⇌ 2 H+ + NADH + Perillic acid  (cytosol)
   Genes: KDHFCO_12640
   KEGG R06366; MetaNetX MNXR110183

21. 1-octanal dehydrogenase (NAD+), EC 1.2.1.3, 1.1.1.70
   H2O + NAD + octanal ⇌ 2 H+ + NADH + octanoate  (cytosol)
   Genes: KDHFCO_12640
   MetaNetX MNXR95760

22. aldehyde dehydrogenase, putative / antiquitin, putative, EC 1.2.1.3, 1.1.1.70
   H2O + NADP + Acetaldehyde → 2 H+ + NADPH + Acetate  (cytosol)
   Genes: KDHFCO_12640

23. 3-Butyn-1-al:NAD+ oxidoreductase, EC 1.2.1.3, 1.1.1.70
   H2O + NAD + 3-Butyn-1-al ⇌ 2 H+ + NADH + 3-Butynoate  (cytosol)
   Genes: KDHFCO_12640

24. ALDEHYDE DEHYDROGENASE, EC 1.2.1.3, 1.1.1.70
   H2O + NAD + 2-Oxopropanal → 2 H+ + Pyruvate + NADH  (cytosol)
   Genes: KDHFCO_12640